Pathway: Metabolic pathways - Pseudomonas hygromyciniae (part 5 of 6)
KEGG pathway phyg01100
Organism: Pseudomonas hygromyciniae (Prokaryotes > Bacteria > other Gammaproteobacteria > Pseudomonas)
Genes are placed on KEGG's reference pathway by orthology. The organism may not use every step.
Only part of this genome's gene assignments is listed here.

Further reactions
* Crotonoyl-CoA <=> Butanoyl-CoA. Butanoyl-CoA + NAD+ <=> Crotonoyl-CoA + NADH + H+ (R01171, EC 1.3.1.44). Catalysed by enoyl-[acyl-carrier protein] reductase / trans-2-enoyl-CoA reductase (NAD+): JTY93_17925.
* 3-Oxopropanoate <=> beta-Alanine. L-Alanine + 3-Oxopropanoate <=> Pyruvate + beta-Alanine (R00907, EC 2.6.1.18). Catalysed by beta-alanine--pyruvate transaminase: JTY93_03165, JTY93_12580.
* 3-Oxopropanoate <=> beta-Alanine. beta-Alanine + 2-Oxoglutarate <=> 3-Oxopropanoate + L-Glutamate (R00908, EC 2.6.1.19). Catalysed by 4-aminobutyrate aminotransferase / (S)-3-amino-2-methylpropionate transaminase / 5-aminovalerate transaminase: JTY93_21190.
* Propanoyl-CoA <=> Propanoyl phosphate. Propanoyl-CoA + Orthophosphate <=> Propanoyl phosphate + CoA (R00921, EC 2.3.1.8). Catalysed by phosphate acetyltransferase: pta.
* Propanoyl-CoA <=> (S)-Methylmalonyl-CoA. (S)-Methylmalonyl-CoA <=> Propanoyl-CoA + CO2 (R00923, EC 4.1.1.-). Catalysed by methylmalonyl-CoA decarboxylase: scpB (JTY93_14625).
* Propanoyl-CoA <=> 2-Methylacetoacetyl-CoA. Propanoyl-CoA + Acetyl-CoA <=> CoA + 2-Methylacetoacetyl-CoA (R00927, EC 2.3.1.16). Catalysed by acetyl-CoA acyltransferase: fadA.
* Fumarate <=> L-Aspartate. L-Aspartate <=> Fumarate + Ammonia (R00490, EC 4.3.1.1). Catalysed by aspartate ammonia-lyase: aspA (JTY93_26955).
* L-Glutamate <=> L-Glutamine. L-Glutamine + H2O <=> L-Glutamate + Ammonia (R00256, EC 6.3.5.5). Catalysed by carbamoyl-phosphate synthase large subunit: carB; carbamoyl-phosphate synthase small subunit: carA.
* L-Glutamate <=> D-Glutamate (R00260, EC 5.1.1.3). Catalysed by glutamate racemase: JTY93_04380.
* 2-Oxoglutarate <=> L-Glutamate. 2 L-Glutamate + NADP+ <=> L-Glutamine + 2-Oxoglutarate + NADPH + H+ (R00114, EC 1.4.1.13). Catalysed by glutamate synthase (NADPH) large chain: gltB.
* L-Glutamate <=> (S)-1-Pyrroline-5-carboxylate. (S)-1-Pyrroline-5-carboxylate + NAD+ + 2 H2O <=> L-Glutamate + NADH + H+ (R00707, EC 1.2.1.88). Catalysed by RHH-type transcriptional regulator, proline utilization regulon repressor / proline dehydrogenase / delta 1-pyrroline-5-carboxylate dehydrogenase: putA.
* Glyoxylate <=> 2-Hydroxy-3-oxopropanoate. 2 Glyoxylate <=> 2-Hydroxy-3-oxopropanoate + CO2 (R00013, EC 4.1.1.47). Catalysed by tartronate-semialdehyde synthase: gcl (JTY93_07905).
* (4R)-4-Hydroxy-2-oxoglutarate <=> L-erythro-4-Hydroxyglutamate. L-erythro-4-Hydroxyglutamate + 2-Oxoglutarate <=> (4R)-4-Hydroxy-2-oxoglutarate + L-Glutamate (R05052, EC 2.6.1.1). Catalysed by aspartate aminotransferase: JTY93_07440.
* L-erythro-4-Hydroxyglutamate <=> L-1-Pyrroline-3-hydroxy-5-carboxylate. L-1-Pyrroline-3-hydroxy-5-carboxylate + NAD+ + 2 H2O <=> L-erythro-4-Hydroxyglutamate + NADH + H+ (R04444, EC 1.2.1.88). Catalysed by RHH-type transcriptional regulator, proline utilization regulon repressor / proline dehydrogenase / delta 1-pyrroline-5-carboxylate dehydrogenase: putA.
* L-erythro-4-Hydroxyglutamate <=> L-1-Pyrroline-3-hydroxy-5-carboxylate. L-1-Pyrroline-3-hydroxy-5-carboxylate + NADP+ + 2 H2O <=> L-erythro-4-Hydroxyglutamate + NADPH + H+ (R04445, EC 1.2.1.88). Catalysed by RHH-type transcriptional regulator, proline utilization regulon repressor / proline dehydrogenase / delta 1-pyrroline-5-carboxylate dehydrogenase: putA.
* L-erythro-4-Hydroxyglutamate <=> L-4-Hydroxyglutamate semialdehyde. L-erythro-4-Hydroxyglutamate + NADH + H+ <=> L-4-Hydroxyglutamate semialdehyde + NAD+ + H2O (R05051, EC 1.2.1.88). Catalysed by RHH-type transcriptional regulator, proline utilization regulon repressor / proline dehydrogenase / delta 1-pyrroline-5-carboxylate dehydrogenase: putA.
* Pyridoxine <=> Pyridoxine phosphate. ATP + Pyridoxine <=> ADP + Pyridoxine phosphate (R01909, EC 2.7.1.35). Catalysed by pyridoxine kinase: pdxY (JTY93_27195).
* Ammonia <=> Hydroxylamine. Ammonia + NAD+ + H2O <=> Hydroxylamine + NADH + H+ (R00143, EC 1.7.99.1). Catalysed by nitrite reductase (NO-forming) / hydroxylamine reductase: JTY93_14160.
* Ammonia <=> Carbamoyl phosphate. ATP + Ammonia + HCO3- <=> ADP + Carbamoyl phosphate + H2O (R00150, EC 2.7.2.2). Catalysed by carbamate kinase: arcC (JTY93_20250).
* Pyruvate <=> (S)-Lactate. (S)-Lactate + 2 Ferricytochrome c <=> Pyruvate + 2 Ferrocytochrome c + 2 H+ (R00196, EC 1.1.2.3). Catalysed by L-lactate dehydrogenase (cytochrome): lldD (JTY93_20310).
* Acetaldehyde <=> Acetate. Acetaldehyde + NADP+ + H2O <=> Acetate + NADPH + H+ (R00711, EC 1.2.1.-). Catalysed by aldehyde dehydrogenase: JTY93_16325, JTY93_23365.
* Methylphosphonate <=> alpha-D-Ribose 1-methylphosphonate 5-triphosphate. ATP + Methylphosphonate <=> alpha-D-Ribose 1-methylphosphonate 5-triphosphate + Adenine (R10185, EC 2.7.8.37). Catalysed by alpha-D-ribose 1-methylphosphonate 5-triphosphate synthase subunit PhnL: phnL (JTY93_07830); alpha-D-ribose 1-methylphosphonate 5-triphosphate synthase subunit PhnH: phnH (JTY93_07810); alpha-D-ribose 1-methylphosphonate 5-triphosphate synthase subunit PhnG: phnG (JTY93_07805).
* alpha-D-Ribose 1,2-cyclic phosphate 5-phosphate <=> D-Ribose 1,5-bisphosphate. alpha-D-Ribose 1,2-cyclic phosphate 5-phosphate + H2O <=> D-Ribose 1,5-bisphosphate (R10205, EC 3.1.4.55). Catalysed by phosphoribosyl 1,2-cyclic phosphate phosphodiesterase: phnP (JTY93_07845).
* D-Ribose 1,5-bisphosphate <=> 5-Phospho-alpha-D-ribose 1-diphosphate. D-Ribose 1,5-bisphosphate + ATP <=> 5-Phospho-alpha-D-ribose 1-diphosphate + ADP (R06836, EC 2.7.4.23). Catalysed by ribose 1,5-bisphosphokinase: phnN (JTY93_07840).
* Pyruvate <=> Acetyl-CoA. Pyruvate + CoA + NAD+ <=> Acetyl-CoA + CO2 + NADH + H+ (R00209, EC 1.2.1.104). Catalysed by pyruvate dehydrogenase E1 component: aceE (JTY93_02135); dihydrolipoyl dehydrogenase: lpdA.
* Pyruvate <=> (R)-Lactate. (R)-Lactate + NAD+ <=> Pyruvate + NADH + H+ (R00704, EC 1.1.1.28). Catalysed by D-lactate dehydrogenase: JTY93_19235.
* Pyruvate <=> L-Cysteine. L-Cysteine + H2O <=> Hydrogen sulfide + Pyruvate + Ammonia (R00782, EC 4.4.1.13). Catalysed by cysteine-S-conjugate beta-lyase: JTY93_14090.
* L-Cystine <=> Thiocysteine. L-Cystine + H2O <=> Pyruvate + Ammonia + Thiocysteine (R02408, EC 4.4.1.13). Catalysed by cysteine-S-conjugate beta-lyase: JTY93_14090.
* L-Cysteate <=> 3-Sulfopyruvate. L-Cysteate + 2-Oxoglutarate <=> 3-Sulfopyruvate + L-Glutamate (R02433, EC 2.6.1.1). Catalysed by aspartate aminotransferase: JTY93_07440.
* L-Cysteine <=> D-Cysteine (R00903, EC 5.1.1.10). Catalysed by amino-acid racemase: JTY93_25265.
* D-Cysteine <=> Pyruvate. D-Cysteine + H2O <=> Hydrogen sulfide + Ammonia + Pyruvate (R01874, EC 4.4.1.15). Catalysed by D-cysteine desulfhydrase: JTY93_01105.
* 3-Sulfinylpyruvate <=> 3-Sulfino-L-alanine. 3-Sulfino-L-alanine + 2-Oxoglutarate <=> 3-Sulfinylpyruvate + L-Glutamate (R02619, EC 2.6.1.1). Catalysed by aspartate aminotransferase: JTY93_07440.
* L-Cysteine + [Enzyme]-cysteine <=> [Enzyme]-S-sulfanylcysteine. [Enzyme]-cysteine + L-Cysteine <=> [Enzyme]-S-sulfanylcysteine + L-Alanine (R07460, EC 2.8.1.7). Catalysed by cysteine desulfurase: JTY93_05100, JTY93_09650.
* Mercaptopyruvate <=> L-Cysteine. L-Cysteine + 2-Oxoglutarate <=> Mercaptopyruvate + Glutamate (R00896, EC 2.6.1.1). Catalysed by aspartate aminotransferase: JTY93_07440.
* Phosphoenolpyruvate <=> Pyruvate. Nucleoside triphosphate + Pyruvate <=> NDP + Phosphoenolpyruvate (R02320, EC 2.7.1.40). Catalysed by pyruvate kinase: pyk.
* Oxaloacetate <=> L-Aspartate. L-Aspartate + H2O + Oxygen <=> Oxaloacetate + Ammonia + Hydrogen peroxide (R00357, EC 1.4.3.16). Catalysed by L-aspartate oxidase: nadB.
* 2-Oxoglutarate <=> Succinyl-CoA. 2-Oxoglutarate + CoA + NAD+ <=> Succinyl-CoA + CO2 + NADH + H+ (R08549, EC 1.2.1.105). Catalysed by dihydrolipoyl dehydrogenase: lpdA; 2-oxoglutarate dehydrogenase E2 component (dihydrolipoamide succinyltransferase): odhB.
* L-Glutamine <=> D-Glutamine (R00579, EC 5.1.1.10). Catalysed by amino-acid racemase: JTY93_25265.
* 2-Methylpropanoyl-CoA <=> 2-Methylprop-2-enoyl-CoA. 2-Methylpropanoyl-CoA + Acceptor <=> 2-Methylprop-2-enoyl-CoA + Reduced acceptor (R02661, EC 1.3.8.7). Catalysed by acyl-CoA dehydrogenase: JTY93_16010.
* 2-Methylprop-2-enoyl-CoA <=> (S)-3-Hydroxyisobutyryl-CoA. 2-Methylprop-2-enoyl-CoA + H2O <=> (S)-3-Hydroxyisobutyryl-CoA (R04224, EC 4.2.1.17). Catalysed by 3-hydroxyacyl-CoA dehydrogenase / enoyl-CoA hydratase / 3-hydroxybutyryl-CoA epimerase / enoyl-CoA isomerase: fadB.
* (S)-3-Hydroxyisobutyrate <=> (S)-Methylmalonate semialdehyde. (S)-3-Hydroxyisobutyrate + NAD+ <=> (S)-Methylmalonate semialdehyde + NADH + H+ (R05066, EC 1.1.1.31). Catalysed by 3-hydroxyisobutyrate dehydrogenase: mmsB (JTY93_03240).
* (S)-Methylmalonate semialdehyde <=> Propanoyl-CoA. (S)-Methylmalonate semialdehyde + CoA + NAD+ <=> Propanoyl-CoA + CO2 + NADH + H+ (R00935, EC 1.2.1.27). Catalysed by malonate-semialdehyde dehydrogenase (acetylating) / methylmalonate-semialdehyde dehydrogenase: JTY93_03170.
* (S)-Methylmalonate semialdehyde <=> L-3-Aminoisobutanoate. L-Alanine + (S)-Methylmalonate semialdehyde <=> Pyruvate + L-3-Aminoisobutanoate (R04187, EC 2.6.1.18). Catalysed by beta-alanine--pyruvate transaminase: JTY93_03165, JTY93_12580.
* (S)-Methylmalonate semialdehyde <=> L-3-Aminoisobutanoate. L-3-Aminoisobutanoate + 2-Oxoglutarate <=> (S)-Methylmalonate semialdehyde + L-Glutamate (R04188, EC 2.6.1.22). Catalysed by 4-aminobutyrate aminotransferase / (S)-3-amino-2-methylpropionate transaminase / 5-aminovalerate transaminase: JTY93_21190.
* Phenylpyruvate <=> 2-Hydroxyphenylacetate. Phenylpyruvate + Oxygen <=> 2-Hydroxyphenylacetate + CO2 (R01372, EC 1.13.11.27). Catalysed by 4-hydroxyphenylpyruvate dioxygenase: hppD.
* 4-Hydroxyphenylacetate <=> 3,4-Dihydroxyphenylacetate. 4-Hydroxyphenylacetate + Oxygen + NADH + H+ <=> 3,4-Dihydroxyphenylacetate + NAD+ + H2O (R02698, EC 1.14.14.9). Catalysed by 4-hydroxyphenylacetate 3-hydroxylase, reductase component: JTY93_14435.
* Mandelonitrile <=> Prunasin. Prunasin + H2O <=> Mandelonitrile + D-Glucose (R02558, EC 3.2.1.21). Catalysed by beta-glucosidase: bglX (JTY93_06330).
* Prunasin <=> Amygdalin. Prunasin + D-Glucose <=> Amygdalin + H2O (R02985, EC 3.2.1.21). Catalysed by beta-glucosidase: bglX.
* Quercetin <=> Isoquercitrin. Isoquercitrin + H2O <=> Quercetin + beta-D-Glucose (R13065, EC 3.2.1.21). Catalysed by beta-glucosidase: bglX.
* Itaconate <=> Itaconyl-CoA. ATP + Itaconate + CoA <=> ADP + Orthophosphate + Itaconyl-CoA (R02404, EC 6.2.1.5). Catalysed by succinyl-CoA synthetase alpha subunit: sucD; succinyl-CoA synthetase beta subunit: sucC.
* 2-Deoxy-5-keto-D-gluconic acid 6-phosphate <=> 2-Deoxy-5-keto-D-gluconic acid. 2-Deoxy-5-keto-D-gluconic acid + ATP <=> 2-Deoxy-5-keto-D-gluconic acid 6-phosphate + ADP (R05661, EC 2.7.1.92). Catalysed by 5-dehydro-2-deoxygluconokinase: iolC (JTY93_10110).
* GTP <=> GMP. GTP + H2O <=> GMP + Diphosphate (R00426, EC 3.6.1.9). Catalysed by nucleoside triphosphate diphosphatase: mazG.
* GTP <=> Guanosine 3'-diphosphate 5'-triphosphate. ATP + GTP <=> AMP + Guanosine 3'-diphosphate 5'-triphosphate (R00429, EC 2.7.6.5). Catalysed by GTP pyrophosphokinase: relA (JTY93_07225); GTP diphosphokinase / guanosine-3',5'-bis(diphosphate) 3'-diphosphatase: spoT (JTY93_26780).
* Guanosine 3'-diphosphate 5'-triphosphate <=> Guanosine 3',5'-bis(diphosphate). Guanosine 3'-diphosphate 5'-triphosphate + H2O <=> Guanosine 3',5'-bis(diphosphate) + Orthophosphate (R03409, EC 3.6.1.11, 3.6.1.40). Catalysed by exopolyphosphatase / guanosine-5'-triphosphate,3'-diphosphate pyrophosphatase: ppx (JTY93_26295).
* Guanosine 3',5'-bis(diphosphate) <=> GDP. Guanosine 3',5'-bis(diphosphate) + H2O <=> GDP + Diphosphate (R00336, EC 3.1.7.2). Catalysed by GTP diphosphokinase / guanosine-3',5'-bis(diphosphate) 3'-diphosphatase: spoT.
* GDP <=> GTP. GTP + Pyruvate <=> GDP + Phosphoenolpyruvate (R00430, EC 2.7.1.40). Catalysed by pyruvate kinase: pyk.
* Xanthosine 5'-phosphate <=> Xanthosine. Xanthosine 5'-phosphate + H2O <=> Xanthosine + Orthophosphate (R02719, EC 3.1.3.5). Catalysed by 5'-nucleotidase: JTY93_09215; 5'/3'-nucleotidase: surE.
* dGTP <=> dGMP. dGTP + H2O <=> dGMP + Diphosphate (R01855, EC 3.6.1.-). Catalysed by XTP/dITP diphosphohydrolase: rdgB (JTY93_25610).
* Deoxyguanosine <=> dGMP. dGMP + H2O <=> Deoxyguanosine + Orthophosphate (R01968, EC 3.1.3.5). Catalysed by 5'-nucleotidase: JTY93_09215; 5'/3'-nucleotidase: surE.
* Tetrahydrofolate <=> 10-Formyltetrahydrofolate. 10-Formyltetrahydrofolate + H2O <=> Formate + Tetrahydrofolate (R00944, EC 3.5.1.10). Catalysed by formyltetrahydrofolate deformylase: purU (JTY93_20505), purU (JTY93_25015).
* Tetrahydrofolate <=> 10-Formyltetrahydrofolate. L-Methionyl-tRNA + 10-Formyltetrahydrofolate <=> Tetrahydrofolate + N-Formylmethionyl-tRNA (R03940, EC 2.1.2.9). Catalysed by methionyl-tRNA formyltransferase: fmt (JTY93_00095).
* Tetrahydrofolate <=> 5,10-Methenyltetrahydrofolate. 5'-Phosphoribosylglycinamide + 5,10-Methenyltetrahydrofolate + H2O <=> 5'-Phosphoribosyl-N-formylglycinamide + Tetrahydrofolate (R04326, EC 2.1.2.2). Catalysed by phosphoribosylglycinamide formyltransferase 1: purN.
* P1,P4-Bis(5'-adenosyl)tetraphosphate <=> ADP. P1,P4-Bis(5'-adenosyl)tetraphosphate + H2O <=> 2 ADP (R00125, EC 3.6.1.41). Catalysed by bis(5'-nucleosyl)-tetraphosphatase (symmetrical): JTY93_24355.
* AMP <=> Adenine. AMP + H2O <=> Adenine + D-Ribose 5-phosphate (R00182, EC 3.2.2.4). Catalysed by AMP nucleosidase: amn (JTY93_23110).
* Adenosine <=> Adenine. Adenosine + Orthophosphate <=> Adenine + alpha-D-Ribose 1-phosphate (R01561, EC 2.4.2.1). Catalysed by purine-nucleoside/S-methyl-5'-thioadenosine phosphorylase / adenosine deaminase: pgeF.
* ATP <=> AMP. ATP + H2O <=> AMP + Diphosphate (R00087, EC 3.6.1.9). Catalysed by nucleoside triphosphate diphosphatase: mazG.
* 3',5'-Cyclic AMP <=> AMP. 3',5'-Cyclic AMP + H2O <=> AMP (R00191, EC 3.1.4.53). Catalysed by 3',5'-cyclic-AMP phosphodiesterase: cpdA (JTY93_02295).
* dATP <=> dADP. dATP + Pyruvate <=> dADP + Phosphoenolpyruvate (R01138, EC 2.7.1.40). Catalysed by pyruvate kinase: pyk.
* dADP <=> dAMP. ATP + dAMP <=> ADP + dADP (R01547, EC 2.7.4.3). Catalysed by adenylate kinase: adk.
* dAMP <=> Deoxyadenosine. dAMP + H2O <=> Deoxyadenosine + Orthophosphate (R02088, EC 3.1.3.5). Catalysed by 5'-nucleotidase: JTY93_09215; 5'/3'-nucleotidase: surE.
* Methanesulfonic acid <=> Sulfite. Methanesulfonic acid + Reduced FMN + Oxygen <=> FMN + Sulfite + H2O + Formaldehyde (R10206, EC 1.14.14.34, 1.14.14.5). Catalysed by FMN reductase: ssuE (JTY93_26040); alkanesulfonate monooxygenase: ssuD (JTY93_09640), ssuD (JTY93_26030).
* Cob(I)yrinate a,c diamide <=> Adenosyl cobyrinate a,c diamide. Cob(I)yrinate a,c diamide + ATP <=> Adenosyl cobyrinate a,c diamide + Triphosphate (R05220, EC 2.5.1.17). Catalysed by cob(I)alamin adenosyltransferase: cobO.
* Dimethylallyl diphosphate <=> tRNA containing 6-isopentenyladenosine. Dimethylallyl diphosphate + tRNA adenine <=> Diphosphate + tRNA containing 6-isopentenyladenosine (R01122, EC 2.5.1.75). Catalysed by tRNA dimethylallyltransferase: miaA (JTY93_02405).
* 3-Methyl-2-oxobutanoic acid <=> L-Valine. L-Valine + Pyruvate <=> 3-Methyl-2-oxobutanoic acid + L-Alanine (R01215, EC 2.6.1.66). Catalysed by alanine-synthesizing transaminase: JTY93_09320.
* 3-Methyl-2-oxobutanoic acid <=> [Dihydrolipoyllysine-residue (2-methylpropanoyl)transferase] S-(2-methylpropanoyl)dihydrolipoyllysine. 3-Methyl-2-oxobutanoic acid + Enzyme N6-(lipoyl)lysine <=> [Dihydrolipoyllysine-residue (2-methylpropanoyl)transferase] S-(2-methylpropanoyl)dihydrolipoyllysine + CO2 (R01701, EC 1.2.4.4). Catalysed by 2-oxoisovalerate dehydrogenase E1 component subunit beta: JTY93_16435.
* 2-Oxobutanoate <=> 2-(alpha-Hydroxypropyl)thiamine diphosphate. 2-Oxobutanoate + Thiamin diphosphate <=> 2-(alpha-Hydroxypropyl)thiamine diphosphate + CO2 (R10996, EC 1.2.4.4). Catalysed by 2-oxoisovalerate dehydrogenase E1 component subunit beta: JTY93_16435.
* 2-(alpha-Hydroxypropyl)thiamine diphosphate <=> Enzyme N6-(S-propyldihydrolipoyl)lysine. 2-(alpha-Hydroxypropyl)thiamine diphosphate + Enzyme N6-(lipoyl)lysine <=> Enzyme N6-(S-propyldihydrolipoyl)lysine + Thiamin diphosphate (R10997, EC 1.2.4.4). Catalysed by 2-oxoisovalerate dehydrogenase E1 component subunit beta: JTY93_16435.
* (S)-3-Methyl-2-oxopentanoic acid <=> [Dihydrolipoyllysine-residue (2-methylpropanoyl)transferase] S-(2-methylbutanoyl)dihydrolipoyllysine. (S)-3-Methyl-2-oxopentanoic acid + Enzyme N6-(lipoyl)lysine <=> [Dihydrolipoyllysine-residue (2-methylpropanoyl)transferase] S-(2-methylbutanoyl)dihydrolipoyllysine + CO2 (R04225, EC 1.2.4.4). Catalysed by 2-oxoisovalerate dehydrogenase E1 component subunit beta: JTY93_16435.
* D-Fructose <=> D-Fructose 6-phosphate. ATP + D-Fructose <=> ADP + D-Fructose 6-phosphate (R00760, EC 2.7.1.4). Catalysed by fructokinase: JTY93_13515.
* D-Fructose 1-phosphate <=> Glycerone phosphate. D-Fructose 1-phosphate <=> Glycerone phosphate + D-Glyceraldehyde (R02568, EC 4.1.2.13). Catalysed by fructose-bisphosphate aldolase, class II: fba.
* D-Fructose 1-phosphate <=> D-Fructose 1,6-bisphosphate. ATP + D-Fructose 1-phosphate <=> ADP + D-Fructose 1,6-bisphosphate (R13203, EC 2.7.1.56). Catalysed by 1-phosphofructokinase: pfkB (JTY93_22505).
* CTP <=> CMP. CTP + H2O <=> CMP + Diphosphate (R00515, EC 3.6.1.9, 3.6.1.-). Catalysed by nucleoside triphosphate diphosphatase: mazG; nucleoside triphosphate pyrophosphatase: maf (JTY93_22190).
* CMP <=> Cytidine. CMP + H2O <=> Cytidine + Orthophosphate (R00511, EC 3.1.3.5). Catalysed by 5'-nucleotidase: JTY93_09215; 5'/3'-nucleotidase: surE.
* Uracil <=> Cytosine. Cytosine + H2O <=> Uracil + Ammonia (R00974, EC 3.5.4.1). Catalysed by cytosine/creatinine deaminase: codA (JTY93_16840).
* CDP <=> CMP. ATP + CMP <=> ADP + CDP (R00512, EC 2.7.4.25). Catalysed by CMP/dCMP kinase: cmk (JTY93_08850).
* dUDP <=> dUMP. ATP + dUMP <=> ADP + dUDP (R02098, EC 2.7.4.9). Catalysed by dTMP kinase: JTY93_19090.
* L-Serine <=> D-Serine (R00589, EC 5.1.1.10). Catalysed by amino-acid racemase: JTY93_25265.
* D-Serine <=> Pyruvate. D-Serine <=> Pyruvate + Ammonia (R00221, EC 4.3.1.18). Catalysed by D-serine dehydratase: JTY93_03465.
* L-Serine <=> Dehydroalanine. L-Serine <=> Dehydroalanine + H2O (R00590, EC 4.3.1.17). Catalysed by L-serine dehydratase: JTY93_25155.
* L-Serine <=> 5,10-Methylenetetrahydromethanopterin. L-Serine + 5,6,7,8-Tetrahydromethanopterin <=> 5,10-Methylenetetrahydromethanopterin + Glycine + H2O (R09099, EC 2.1.2.1). Catalysed by glycine hydroxymethyltransferase: JTY93_22840.
* Chitobiose <=> N-Acetyl-D-glucosamine. Chitobiose + H2O <=> 2 N-Acetyl-D-glucosamine (R00022, EC 3.2.1.52). Catalysed by beta-N-acetylhexosaminidase: nagZ (JTY93_18105).
* Uroporphyrinogen I <=> Coproporphyrinogen I. Uroporphyrinogen I <=> Coproporphyrinogen I + 4 CO2 (R04972, EC 4.1.1.37). Catalysed by uroporphyrinogen decarboxylase: hemE.
* Heme <=> Heme O. Heme + H2O + trans,trans-Farnesyl diphosphate <=> Heme O + Diphosphate (R07411, EC 2.5.1.141). Catalysed by heme o synthase: JTY93_00325, JTY93_04810.
* Heme O <=> Heme A. Heme O + H2O + 2 Acceptor <=> Heme A + 2 Reduced acceptor (R07412, EC 1.17.99.9). Catalysed by heme a synthase: JTY93_00320.
* alpha-D-Ribose 1-phosphate <=> D-Ribose 5-phosphate (R01057, EC 5.4.2.2). Catalysed by phosphomannomutase / phosphoglucomutase: JTY93_26735.
* UMP <=> UTP. UTP + H2O <=> UMP + Diphosphate (R00662, EC 3.6.1.9, 3.6.1.-). Catalysed by nucleoside triphosphate diphosphatase: mazG; nucleoside triphosphate pyrophosphatase: maf.
* UMP <=> Uridine. UMP + H2O <=> Uridine + Orthophosphate (R00963, EC 3.1.3.5). Catalysed by 5'-nucleotidase: JTY93_09215; 5'/3'-nucleotidase: surE.
* UMP <=> Uracil. UMP + Diphosphate <=> Uracil + 5-Phospho-alpha-D-ribose 1-diphosphate (R00966, EC 2.4.2.9). Catalysed by uracil phosphoribosyltransferase: upp (JTY93_22025); pyrimidine operon attenuation protein / uracil phosphoribosyltransferase: pyrR (JTY93_25550).
* Thiamin diphosphate <=> Thiamin monophosphate. Thiamin diphosphate + H2O <=> Thiamin monophosphate + Orthophosphate (R00615, EC 3.6.1.-). Catalysed by ribosome biogenesis GTPase / thiamine phosphate phosphatase: rsgA.
* Thiamin diphosphate <=> Thiamin triphosphate. Thiamin diphosphate + ADP <=> Thiamin triphosphate + AMP (R11319, EC 2.7.4.3). Catalysed by adenylate kinase: adk.
* Inositol 1-phosphate <=> myo-Inositol. Inositol 1-phosphate + H2O <=> myo-Inositol + Orthophosphate (R01185, EC 3.1.3.25). Catalysed by myo-inositol-1(or 4)-monophosphatase: JTY93_05080.
* myo-Inositol <=> 2,4,6/3,5-Pentahydroxycyclohexanone. myo-Inositol + NAD+ <=> 2,4,6/3,5-Pentahydroxycyclohexanone + NADH + H+ (R01183, EC 1.1.1.18). Catalysed by myo-inositol 2-dehydrogenase / D-chiro-inositol 1-dehydrogenase: JTY93_10130.
* 2,4,6/3,5-Pentahydroxycyclohexanone <=> 3D-3,5/4-Trihydroxycyclohexane-1,2-dione. 2,4,6/3,5-Pentahydroxycyclohexanone <=> 3D-3,5/4-Trihydroxycyclohexane-1,2-dione + H2O (R02782, EC 4.2.1.44). Catalysed by inosose dehydratase: iolE (JTY93_10115).
* Menaquinone <=> Menaquinol. Menaquinone + H+ + NADH <=> Menaquinol + NAD+ (R02964, EC 1.6.5.2). Catalysed by NAD(P)H dehydrogenase (quinone): wrbA (JTY93_19260).
* 4-Hydroxybenzoate <=> 3,4-Dihydroxybenzoate. 4-Hydroxybenzoate + Oxygen + NADPH + H+ <=> 3,4-Dihydroxybenzoate + NADP+ + H2O (R01298, EC 1.14.13.2). Catalysed by p-hydroxybenzoate 3-monooxygenase: pobA (JTY93_06810).
* 2-Polyprenyl-6-methoxyphenol <=> 2-Polyprenyl-6-methoxy-1,4-benzoquinone. 2-Polyprenyl-6-methoxyphenol + Oxygen <=> 2-Polyprenyl-6-methoxy-1,4-benzoquinone + H2O (R08773, EC 1.14.13.-). Catalysed by 2-octaprenyl-6-methoxyphenol hydroxylase: ubiH.
* 2-Polyprenyl-6-methoxy-1,4-benzoquinone <=> 2-Polyprenyl-3-methyl-6-methoxy-1,4-benzoquinone. 2-Polyprenyl-6-methoxy-1,4-benzoquinone + S-Adenosyl-L-methionine <=> 2-Polyprenyl-3-methyl-6-methoxy-1,4-benzoquinone + S-Adenosyl-L-homocysteine (R08774). Catalysed by demethylmenaquinone methyltransferase / 2-methoxy-6-polyprenyl-1,4-benzoquinol methylase: ubiE.
* 2-Polyprenyl-3-methyl-6-methoxy-1,4-benzoquinone <=> 2-Polyprenyl-3-methyl-5-hydroxy-6-methoxy-1,4-benzoquinone. 2-Polyprenyl-3-methyl-6-methoxy-1,4-benzoquinone + Reduced acceptor + Oxygen <=> 2-Polyprenyl-3-methyl-5-hydroxy-6-methoxy-1,4-benzoquinone + Acceptor + H2O (R08775, EC 1.14.13.-). Catalysed by 3-demethoxyubiquinol 3-hydroxylase: coq7.
* Links Ubiquinol and Ubiquinone. 2 Ubiquinol + Oxygen + 4 H+ <=> 2 Ubiquinone + 2 H2O + 4 H+ (R11325, EC 7.1.1.7). Catalysed by cytochrome bd ubiquinol oxidase subunit I: JTY93_22910; cytochrome bd ubiquinol oxidase subunit II: cydB (JTY93_22905).
* Links Ubiquinol and Ubiquinone. 2 Ubiquinol + Oxygen + 8 H+ <=> 2 Ubiquinone + 2 H2O + 8 H+ (R11335, EC 7.1.1.3). Catalysed by cytochrome o ubiquinol oxidase subunit II: cyoA (JTY93_04790); cytochrome o ubiquinol oxidase subunit I: cyoB (JTY93_04795).
* meso-2,6-Diaminoheptanedioate <=> UDP-N-acetylmuramoyl-L-alanyl-gamma-D-glutamyl-meso-2,6-diaminopimelate. ATP + UDP-N-acetylmuramoyl-L-alanyl-D-glutamate + meso-2,6-Diaminoheptanedioate <=> ADP + Orthophosphate + UDP-N-acetylmuramoyl-L-alanyl-gamma-D-glutamyl-meso-2,6-diaminopimelate (R02788, EC 6.3.2.13). Catalysed by UDP-N-acetylmuramoyl-L-alanyl-D-glutamate--2,6-diaminopimelate ligase: JTY93_21845.
* UDP-N-acetylmuramoyl-L-alanyl-gamma-D-glutamyl-meso-2,6-diaminopimelate <=> UDP-N-acetylmuramoyl-L-alanyl-D-glutamyl-6-carboxy-L-lysyl-D-alanyl-D-alanine. ATP + UDP-N-acetylmuramoyl-L-alanyl-gamma-D-glutamyl-meso-2,6-diaminopimelate + D-Alanyl-D-alanine <=> ADP + Orthophosphate + UDP-N-acetylmuramoyl-L-alanyl-D-glutamyl-6-carboxy-L-lysyl-D-alanyl-D-alanine (R04617, EC 6.3.2.10). Catalysed by UDP-N-acetylmuramoyl-tripeptide--D-alanyl-D-alanine ligase: murF (JTY93_13070).
* UDP-N-acetylmuramoyl-L-alanyl-D-glutamyl-6-carboxy-L-lysyl-D-alanyl-D-alanine <=> Undecaprenyl-diphospho-N-acetylmuramoyl-L-alanyl-D-glutamyl-meso-2,6-diaminopimeloyl-D-alanyl-D-alanine. UDP-N-acetylmuramoyl-L-alanyl-D-glutamyl-6-carboxy-L-lysyl-D-alanyl-D-alanine + di-trans,poly-cis-Undecaprenyl phosphate <=> UMP + Undecaprenyl-diphospho-N-acetylmuramoyl-L-alanyl-D-glutamyl-meso-2,6-diaminopimeloyl-D-alanyl-D-alanine (R05630, EC 2.7.8.13). Catalysed by phospho-N-acetylmuramoyl-pentapeptide-transferase: JTY93_21835.
* Undecaprenyl-diphospho-N-acetylmuramoyl-L-alanyl-D-glutamyl-meso-2,6-diaminopimeloyl-D-alanyl-D-alanine <=> Undecaprenyl-diphospho-N-acetylmuramoyl-(N-acetylglucosamine)-L-alanyl-D-glutamyl-meso-2,6-diaminopimeloyl-D-alanyl-D-alanine. Undecaprenyl-diphospho-N-acetylmuramoyl-L-alanyl-D-glutamyl-meso-2,6-diaminopimeloyl-D-alanyl-D-alanine + UDP-N-acetyl-alpha-D-glucosamine <=> Undecaprenyl-diphospho-N-acetylmuramoyl-(N-acetylglucosamine)-L-alanyl-D-glutamyl-meso-2,6-diaminopimeloyl-D-alanyl-D-alanine + UDP (R05032, EC 2.4.1.227). Catalysed by UDP-N-acetylglucosamine--N-acetylmuramyl-(pentapeptide) pyrophosphoryl-undecaprenol N-acetylglucosamine transferase: murG (JTY93_21820).
* UDP-glucose <=> D-Glucose 1-phosphate. UDP-glucose + H2O <=> UMP + D-Glucose 1-phosphate (R00287, EC 3.6.1.9). Catalysed by nucleoside triphosphate diphosphatase: mazG.
* alpha,alpha'-Trehalose 6-phosphate <=> D-Glucose. H2O + alpha,alpha'-Trehalose 6-phosphate <=> D-Glucose + D-Glucose 6-phosphate (R00837, EC 3.2.1.93). Catalysed by trehalose-6-phosphate hydrolase: treC (JTY93_05245).
* Cellobiose <=> D-Glucose. Cellobiose + H2O <=> 2 D-Glucose (R00306, EC 3.2.1.21). Catalysed by beta-glucosidase: bglX.
* Cellodextrin <=> Cellobiose. Cellodextrin + (n-2) H2O <=> (n-2) D-Glucose + Cellobiose (R02887, EC 3.2.1.21). Catalysed by beta-glucosidase: bglX.
* beta-D-Glucoside <=> D-Glucose. beta-D-Glucoside + H2O <=> D-Glucose + ROH (R03527, EC 3.2.1.21). Catalysed by beta-glucosidase: bglX.
* 5-Dehydro-4-deoxy-D-glucarate <=> 2,5-Dioxopentanoate. 5-Dehydro-4-deoxy-D-glucarate <=> 2,5-Dioxopentanoate + H2O + CO2 (R02279, EC 4.2.1.41). Catalysed by 5-dehydro-4-deoxyglucarate dehydratase: kdgD (JTY93_22260).
* 2,5-Dioxopentanoate <=> 2-Oxoglutarate. 2,5-Dioxopentanoate + NAD+ + H2O <=> 2-Oxoglutarate + NADH + H+ (R11768, EC 1.2.1.-). Catalysed by alpha-ketoglutaric semialdehyde dehydrogenase: JTY93_22255.
* O-Succinyl-L-homoserine <=> L-Homocysteine. O-Succinyl-L-homoserine + Hydrogen sulfide <=> L-Homocysteine + Succinate (R01288, EC 2.5.1.-). Catalysed by O-succinylhomoserine sulfhydrylase: JTY93_17495.
* Toluate <=> cis-1,2-Dihydroxy-4-methylcyclohexa-3,5-diene-1-carboxylate. Toluate + Oxygen + NADPH + H+ <=> cis-1,2-Dihydroxy-4-methylcyclohexa-3,5-diene-1-carboxylate + NADP+ (R05291, EC 1.14.12.-). Catalysed by benzoate/toluate 1,2-dioxygenase subunit beta: benB; benzoate/toluate 1,2-dioxygenase reductase component: JTY93_12525.
* cis-1,2-Dihydroxy-4-methylcyclohexa-3,5-diene-1-carboxylate <=> 4-Methylcatechol. cis-1,2-Dihydroxy-4-methylcyclohexa-3,5-diene-1-carboxylate + NADP+ <=> 4-Methylcatechol + CO2 + NADPH + H+ (R05293, EC 1.3.1.67). Catalysed by dihydroxycyclohexadiene carboxylate dehydrogenase: JTY93_12530.
* (Indol-3-yl)acetamide <=> 3-Indoleacetonitrile. (Indol-3-yl)acetamide <=> 3-Indoleacetonitrile + H2O (R04020, EC 4.2.1.84). Catalysed by nitrile hydratase subunit alpha: nthA (JTY93_12615); nitrile hydratase subunit beta: nthB (JTY93_12610).
* 4-Hydroxybenzoyl-CoA <=> 4-Hydroxybenzoate. 4-Hydroxybenzoyl-CoA + H2O <=> 4-Hydroxybenzoate + CoA (R01301, EC 3.1.2.23). Catalysed by 4-hydroxybenzoyl-CoA thioesterase: ybgC (JTY93_20375).
* L-Formylkynurenine <=> Formylanthranilate. L-Formylkynurenine + H2O <=> Formylanthranilate + L-Alanine (R03936, EC 3.7.1.3). Catalysed by kynureninase: kynU.
* Formylanthranilate <=> Anthranilate. Formylanthranilate + H2O <=> Formate + Anthranilate (R00988, EC 3.5.1.9). Catalysed by arylformamidase: kynB.
* Anthranilate <=> L-Kynurenine. L-Kynurenine + H2O <=> Anthranilate + L-Alanine (R00987, EC 3.7.1.3). Catalysed by kynureninase: kynU.
* 3-Hydroxyanthranilate <=> Cinnavalininate. 2 3-Hydroxyanthranilate + 4 Oxygen <=> Cinnavalininate + 2 Superoxide + 2 Hydrogen peroxide + 2 H+ (R02670, EC 1.11.1.6). Catalysed by catalase: JTY93_22875.
* Nicotinate D-ribonucleotide <=> Nicotinate. Nicotinate D-ribonucleotide + Diphosphate + ADP + Orthophosphate <=> Nicotinate + 5-Phospho-alpha-D-ribose 1-diphosphate + ATP + H2O + H+ (R01724, EC 6.3.4.21). Catalysed by nicotinate phosphoribosyltransferase: pncB (JTY93_02545).
* Nicotinate D-ribonucleotide <=> Deamino-NAD+. Deamino-NAD+ + H2O <=> AMP + Nicotinate D-ribonucleotide (R03004, EC 3.6.1.22, 3.6.1.9). Catalysed by NAD+ diphosphatase: nudC (JTY93_13575); nucleoside triphosphate diphosphatase: mazG.
* Nicotinate D-ribonucleotide <=> Nicotinate D-ribonucleoside. Nicotinate D-ribonucleotide + H2O <=> Nicotinate D-ribonucleoside + Orthophosphate (R03346, EC 3.1.3.5). Catalysed by 5'-nucleotidase: JTY93_09215; 5'/3'-nucleotidase: surE.
* NAD+ <=> NADP+. NADPH + NAD+ <=> NADP+ + NADH (R00112, EC 1.6.1.1). Catalysed by NAD(P) transhydrogenase: sthA (JTY93_18070).
* dGDP <=> dGTP. dGTP + Pyruvate <=> dGDP + Phosphoenolpyruvate (R01858, EC 2.7.1.40). Catalysed by pyruvate kinase: pyk.
* dGDP <=> dGMP. ATP + dGMP <=> ADP + dGDP (R02090, EC 2.7.4.8). Catalysed by guanylate kinase: gmk.
* dCDP <=> dCMP. ATP + dCMP <=> ADP + dCDP (R01665, EC 2.7.4.25). Catalysed by CMP/dCMP kinase: cmk.
* Links Enzyme N6-(lipoyl)lysine + 4-Methyl-2-oxopentanoate and [Dihydrolipoyllysine-residue (2-methylpropanoyl)transferase] S-(3-methylbutanoyl)dihydrolipoyllysine. 4-Methyl-2-oxopentanoate + Enzyme N6-(lipoyl)lysine <=> [Dihydrolipoyllysine-residue (2-methylpropanoyl)transferase] S-(3-methylbutanoyl)dihydrolipoyllysine + CO2 (R01702, EC 1.2.4.4). Catalysed by 2-oxoisovalerate dehydrogenase E1 component subunit beta: JTY93_16435.
* GDP-D-mannuronate <=> (beta-D-Mannuronate)n. GDP-D-mannuronate + (beta-D-Mannuronate)n <=> (beta-D-Mannuronate)n + GDP (R08692, EC 2.4.1.33). Catalysed by mannuronan synthase: alg8 (JTY93_21620).
* (beta-D-Mannuronate)n <=> (Alginate)n (R08693, EC 5.1.3.37). Catalysed by mannuronan 5-epimerase: algG (JTY93_21640).
* L-Alanine <=> D-Alanine (R00401, EC 5.1.1.1). Catalysed by alanine racemase: alr (JTY93_26645).
* (1R,6S)-1,6-Dihydroxycyclohexa-2,4-diene-1-carboxylate <=> Benzoate. Benzoate + NADPH + H+ + Oxygen <=> (1R,6S)-1,6-Dihydroxycyclohexa-2,4-diene-1-carboxylate + NADP+ (R05622, EC 1.14.12.10). Catalysed by benzoate/toluate 1,2-dioxygenase subunit beta: benB; benzoate/toluate 1,2-dioxygenase reductase component: JTY93_12525.
* L-Citrulline <=> L-Arginine. L-Arginine + H2O <=> L-Citrulline + Ammonia (R00552, EC 3.5.3.6). Catalysed by arginine deiminase: arcA (JTY93_20240).
* 4-Guanidinobutanoate <=> 4-Aminobutanoate. 4-Guanidinobutanoate + H2O <=> 4-Aminobutanoate + Urea (R01990, EC 3.5.3.7). Catalysed by guanidinobutyrase: speB (JTY93_07150).
* L-Arginine <=> D-Arginine (R00567, EC 5.1.1.10). Catalysed by amino-acid racemase: JTY93_25265.
* L-Arginine <=> 5-Guanidino-2-oxopentanoate. L-Arginine + Pyruvate <=> 5-Guanidino-2-oxopentanoate + L-Alanine (R08197, EC 2.6.1.84). Catalysed by arginine:pyruvate transaminase: JTY93_04830.
* Indole <=> L-Tryptophan. L-Serine + Indole <=> L-Tryptophan + H2O (R00674, EC 4.2.1.20). Catalysed by tryptophan synthase alpha chain: JTY93_00175; tryptophan synthase beta chain: trpB.
* Pyridoxal phosphate <=> Pyridoxamine phosphate. Pyridoxamine phosphate + H2O + Oxygen <=> Pyridoxal phosphate + Ammonia + Hydrogen peroxide (R00277, EC 1.4.3.5). Catalysed by pyridoxamine 5'-phosphate oxidase: pdxH.
* Pyridoxamine phosphate <=> Pyridoxamine. ATP + Pyridoxamine <=> ADP + Pyridoxamine phosphate (R02493, EC 2.7.1.35). Catalysed by pyridoxine kinase: pdxY.
* D-Glucono-1,5-lactone <=> beta-D-Glucose. beta-D-Glucose + NAD+ <=> D-Glucono-1,5-lactone + NADH + H+ (R01520, EC 1.1.1.47). Catalysed by glucose 1-dehydrogenase: JTY93_09860.
* D-Glucono-1,5-lactone <=> beta-D-Glucose. beta-D-Glucose + NADP+ <=> D-Glucono-1,5-lactone + NADPH + H+ (R01521, EC 1.1.1.47). Catalysed by glucose 1-dehydrogenase: JTY93_09860.
* D-Gluconic acid <=> 6-Phospho-D-gluconate. ATP + D-Gluconic acid <=> ADP + 6-Phospho-D-gluconate (R01737, EC 2.7.1.12). Catalysed by gluconokinase: JTY93_19915.
* O-Phospho-L-serine <=> L-Cysteine. O-Phospho-L-serine + Hydrogen sulfide <=> L-Cysteine + Orthophosphate (R07274, EC 2.5.1.47). Catalysed by cysteine synthase: JTY93_06030.
* dTTP <=> dTMP. dTTP + H2O <=> dTMP + Diphosphate (R11323, EC 3.6.1.9, 3.6.1.-). Catalysed by nucleoside triphosphate diphosphatase: mazG; nucleoside triphosphate pyrophosphatase: maf.
